Pathway: Cysteine and methionine metabolism - Streptococcus pneumoniae INV104 (serotype 1)
KEGG pathway sni00270
Organism: Streptococcus pneumoniae INV104 (serotype 1) (Prokaryotes > Bacteria > Bacilli > Streptococcus)
Derived from the reference map by orthology, which does not show that the pathway is active here.
Class: Metabolism > Amino acid metabolism

Methionine biosynthesis, aspartate => homoserine => methionine (module M00017, complete in this genome):
1. L-Aspartate => 4-Phospho-L-aspartate. ATP + L-Aspartate <=> ADP + 4-Phospho-L-aspartate (R00480, EC 2.7.2.4). Catalysed by aspartate kinase: INV104_03560.
2. 4-Phospho-L-aspartate => L-Aspartate 4-semialdehyde. L-Aspartate 4-semialdehyde + Orthophosphate + NADP+ <=> 4-Phospho-L-aspartate + NADPH + H+ (R02291, EC 1.2.1.11). Catalysed by aspartate-semialdehyde dehydrogenase: asd (INV104_08780).
3. L-Aspartate 4-semialdehyde <=> L-Homoserine. L-Homoserine + NAD+ <=> L-Aspartate 4-semialdehyde + NADH + H+ (R01773, EC 1.1.1.3). Catalysed by homoserine dehydrogenase: hom (INV104_11570). Alternatively: L-Homoserine + NADP+ <=> L-Aspartate 4-semialdehyde + NADPH + H+ (R01775, EC 1.1.1.3). Catalysed by homoserine dehydrogenase: hom.
4. L-Homoserine <=> O-Succinyl-L-homoserine. Succinyl-CoA + L-Homoserine <=> CoA + O-Succinyl-L-homoserine (R01777, EC 2.3.1.46). Catalysed by homoserine O-succinyltransferase/O-acetyltransferase: metA (INV104_13480).
5. O-Succinyl-L-homoserine => L-Cystathionine. O-Succinyl-L-homoserine + L-Cysteine <=> L-Cystathionine + Succinate (R03260, EC 2.5.1.48). Catalysed by cystathionine gamma-synthase: INV104_12980.
6. From the product of step 3: L-Homoserine => O-Phospho-L-homoserine. ATP + L-Homoserine <=> ADP + O-Phospho-L-homoserine (R01771, EC 2.7.1.39). Catalysed by homoserine kinase: thrB (INV104_11560).
7. O-Phospho-L-homoserine => L-Cystathionine. Reaction R13363. No gene is listed for this step.
8. L-Cystathionine => L-Homocysteine. L-Cystathionine + H2O <=> L-Homocysteine + Ammonia + Pyruvate (R01286, EC 4.4.1.13). Catalysed by cysteine-S-conjugate beta-lyase: INV104_12970.
9. L-Homocysteine => L-Methionine. 5-Methyltetrahydropteroyltri-L-glutamate + L-Homocysteine <=> Tetrahydropteroyltri-L-glutamate + L-Methionine (R04405, EC 2.1.1.14). Catalysed by 5-methyltetrahydropteroyltriglutamate--homocysteine methyltransferase: metE (INV104_04880).

Cysteine biosynthesis, serine => cysteine (module M00021, complete in this genome):
1. L-Serine <=> O-Acetyl-L-serine. L-Serine + Acetyl-CoA <=> O-Acetyl-L-serine + CoA (R00586, EC 2.3.1.30). Catalysed by serine O-acetyltransferase: cysE (INV104_04910).
2. O-Acetyl-L-serine + Hydrogen sulfide => L-Cysteine. O-Acetyl-L-serine + Hydrogen sulfide <=> L-Cysteine + Acetate (R00897, EC 2.5.1.47). Catalysed by cysteine synthase: cysM (INV104_19110).

Cysteine biosynthesis, methionine => cysteine (module M00609, partly present):
1. L-Methionine => S-Adenosyl-L-methionine. Orthophosphate + Diphosphate + S-Adenosyl-L-methionine <=> ATP + L-Methionine + H2O (R00177, EC 2.5.1.6). Catalysed by S-adenosylmethionine synthetase: metK (INV104_06340).
2. S-Adenosyl-L-methionine => S-Adenosyl-L-homocysteine. Reaction R10404. No gene is listed for this step.
3. S-Adenosyl-L-homocysteine => S-Ribosyl-L-homocysteine. S-Adenosyl-L-homocysteine + H2O <=> S-Ribosyl-L-homocysteine + Adenine (R00194, EC 3.2.2.9). Catalysed by adenosylhomocysteine nucleosidase: mtnN (INV104_08520).
4. S-Ribosyl-L-homocysteine => L-Homocysteine. S-Ribosyl-L-homocysteine <=> (S)-4,5-Dihydroxypentane-2,3-dione + L-Homocysteine (R01291, EC 4.4.1.21). Catalysed by S-ribosylhomocysteine lyase: luxS (INV104_02920).
5. L-Homocysteine => L-Cystathionine. Reaction R10305. No gene is listed for this step.
6. L-Cystathionine <=> L-Cysteine. Reaction R01001. No gene is listed for this step.

Further reactions:
- S-Adenosylmethioninamine => 5'-Methylthioadenosine. S-Adenosylmethioninamine + Putrescine <=> 5'-Methylthioadenosine + Spermidine (R01920, EC 2.5.1.16). Catalysed by spermidine synthase: speE (INV104_07840).
- 5'-Methylthioadenosine => 5-Methylthio-D-ribose. 5'-Methylthioadenosine + H2O <=> Adenine + 5-Methylthio-D-ribose (R01401, EC 3.2.2.9). Catalysed by adenosylhomocysteine nucleosidase: mtnN.
- 5'-Methylthioadenosine => 5'-S-Methyl-5'-thioinosine. 5'-Methylthioadenosine + H2O <=> 5'-S-Methyl-5'-thioinosine + Ammonia (R09660, EC 3.5.4.31). Catalysed by 5-methylthioadenosine/S-adenosylhomocysteine deaminase: INV104_11520.
- S-Inosyl-L-homocysteine => S-Adenosyl-L-homocysteine. S-Adenosyl-L-homocysteine + H2O <=> S-Inosyl-L-homocysteine + Ammonia (R00193, EC 3.5.4.28). Catalysed by 5-methylthioadenosine/S-adenosylhomocysteine deaminase: INV104_11520.
- L-Homoserine => O-Acetyl-L-homoserine. Acetyl-CoA + L-Homoserine <=> CoA + O-Acetyl-L-homoserine (R01776, EC 2.3.1.31). Catalysed by homoserine O-succinyltransferase/O-acetyltransferase: metA.
- O-Acetyl-L-homoserine => L-Homocysteine. O-Acetyl-L-homoserine + Thiosulfate + Thioredoxin + H+ <=> L-Homocysteine + Sulfite + Thioredoxin disulfide + Acetate (R02026). Catalysed by cystathionine gamma-synthase: INV104_12980.
- O-Acetyl-L-homoserine => L-Cystathionine. O-Acetyl-L-homoserine + L-Cysteine <=> L-Cystathionine + Acetate (R03217, EC 2.5.1.48). Catalysed by cystathionine gamma-synthase: INV104_12980.
- O-Succinyl-L-homoserine => 2-Oxobutanoate. O-Succinyl-L-homoserine + H2O <=> 2-Oxobutanoate + Succinate + Ammonia (R00999, EC 2.5.1.48). Catalysed by cystathionine gamma-synthase: INV104_12980.
- 2-Oxobutanoate <=> (S)-2-Aminobutanoate. (S)-2-Aminobutanoate + 2-Oxoglutarate <=> 2-Oxobutanoate + L-Glutamate (R10991, EC 2.6.1.42). Catalysed by branched-chain amino acid aminotransferase: INV104_07070.
- O-Succinyl-L-homoserine => L-Homocysteine. O-Succinyl-L-homoserine + Hydrogen sulfide <=> L-Homocysteine + Succinate (R01288, EC 2.5.1.48). Catalysed by cystathionine gamma-synthase: INV104_12980.
- L-Cysteine <=> Pyruvate. L-Cysteine + H2O <=> Hydrogen sulfide + Pyruvate + Ammonia (R00782, EC 4.4.1.13). Catalysed by cysteine-S-conjugate beta-lyase: INV104_12970.
- Mercaptopyruvate => 3-Mercaptolactate. 3-Mercaptolactate + NAD+ <=> Mercaptopyruvate + NADH + H+ (R03104, EC 1.1.1.27). Catalysed by L-lactate dehydrogenase: ldh (INV104_10480).
- L-Cystine => Thiocysteine. L-Cystine + H2O <=> Pyruvate + Ammonia + Thiocysteine (R02408, EC 4.4.1.13). Catalysed by cysteine-S-conjugate beta-lyase: INV104_12970.
- L-Serine => Dehydroalanine. L-Serine <=> Dehydroalanine + H2O (R00590, EC 4.3.1.17). Catalysed by L-serine dehydratase: sdhA (INV104_00840), sdhB (INV104_00850).
- O-Phospho-L-serine => L-Cysteine. O-Phospho-L-serine + Hydrogen sulfide <=> L-Cysteine + Orthophosphate (R07274, EC 2.5.1.47). Catalysed by cysteine synthase: cysM.
- L-Methionine S-oxide => L-Methionine. L-Methionine + Thioredoxin disulfide + H2O <=> L-Methionine S-oxide + Thioredoxin (R02025, EC 1.8.4.14). Catalysed by L-methionine (R)-S-oxide reductase: INV104_07140.

Modules complete in this genome:
- Cysteine biosynthesis, serine => cysteine (M00021)
- Methionine biosynthesis, aspartate => homoserine => methionine (M00017)
